SRR9206427.asm1 (Gibbons-Lab/2021_microbiome_course_data): Valine, leucine and isoleucine degradation
Organism: an organism or community that the file does not name
7 reactions and 6 genes.
The model file names no subsystems; reactions are grouped by the subsystem or pathway that their identifiers have in BiGG, VMH, KEGG or MetaCyc, so a group may be only a fragment of its pathway.

reaction | equation | compartment | EC | gene rule | PMID
2-oxoisovalerate dehydrogenase (acylating; 4-methyl-2-oxopentaoate) | 4-Methyl-2-oxopentanoate + CoA + NAD+ ⇌ CO2 + Isovaleryl-CoA + NADH | cytosol | 1.2.1.25 | (k141_168_22 and k141_420_156) or (k141_277_25 and k141_420_156) or (k141_420_155 and k141_420_156) or (k141_168_22 and k141_420_155 and k141_420_156) or (k141_277_25 and k141_420_155 and k141_420_156) | -
2-oxoisovalerate dehydrogenase (acylating; 3-methyl-2-oxobutanoate) | 3-Methyl-2-oxobutanoate + CoA + NAD+ → CO2 + Isobutyryl-CoA + NADH | cytosol | 1.2.1.25 | (k141_168_22 and k141_420_156) or (k141_277_25 and k141_420_156) or (k141_420_155 and k141_420_156) or (k141_168_22 and k141_420_155 and k141_420_156) or (k141_277_25 and k141_420_155 and k141_420_156) | -
2-oxoisovalerate dehydrogenase (acylating; 3-methyl-2-oxopentanoate) | (S)-3-Methyl-2-oxopentanoate + CoA + NAD+ → 2-Methylbutanoyl-CoA + CO2 + NADH | cytosol | 1.2.1.25 | (k141_168_22 and k141_420_156) or (k141_277_25 and k141_420_156) or (k141_420_155 and k141_420_156) or (k141_168_22 and k141_420_155 and k141_420_156) or (k141_277_25 and k141_420_155 and k141_420_156) | -
2-oxoisovalerate dehydrogenase (acylating; 3-methyl-2-oxopentanoate) | 2-Methylbutanoyl-CoA + FAD → Trans-2-Methylbut-2-enoyl-CoA + FADH2 | cytosol | 1.3.99.3 | - | -
2 Methylprop 2 enoyl CoA  2 Methylbut 2 enoyl CoA | Trans-2-Methylbut-2-enoyl-CoA + H2O → (S)-3-Hydroxy-2-methylbutyryl-CoA | cytosol | 4.2.1.17 | k141_179_102 | -
3 hydroxyacyl CoA dehydrogenase  2 Methylacetoacetyl CoA | (S)-3-Hydroxy-2-methylbutyryl-CoA + NAD+ ⇌ 2-Methyl-3-acetoacetyl-CoA + H+ + NADH | cytosol | 1.1.1.178, 1.1.1.35 | k141_183_172 | -
2-Methylacetyl-CoA thiolase | 2-Methyl-3-acetoacetyl-CoA + CoA → Acetyl-CoA + Propanoyl-CoA | cytosol | 2.3.1.16, 2.3.1.9 | - | -